Pantothenate and CoA biosynthesis - Weissella ceti WS105
KEGG pathway wci00770
Organism: Weissella ceti WS105 (Prokaryotes > Bacteria > Bacilli > Weissella)
The steps and any description are KEGG's general ones. This genome's genes are matched to them by orthology.
Class: Metabolism > Metabolism of cofactors and vitamins

[Coenzyme A biosynthesis, pantothenate => CoA (module M00120, complete in this genome)]
(1) Pantothenate => D-4'-Phosphopantothenate. ATP + Pantothenate <=> ADP + D-4'-Phosphopantothenate (R03018, EC 2.7.1.33). Catalysed by type I pantothenate kinase: WS105_0853.
(2) D-4'-Phosphopantothenate => (R)-4'-Phosphopantothenoyl-L-cysteine. CTP + D-4'-Phosphopantothenate + L-Cysteine <=> CMP + Diphosphate + (R)-4'-Phosphopantothenoyl-L-cysteine (R04231, EC 6.3.2.5). Catalysed by phosphopantothenoylcysteine decarboxylase / phosphopantothenate---cysteine ligase: WS105_0360.
(3) (R)-4'-Phosphopantothenoyl-L-cysteine => Pantetheine 4'-phosphate. (R)-4'-Phosphopantothenoyl-L-cysteine <=> Pantetheine 4'-phosphate + CO2 (R03269, EC 4.1.1.36). Catalysed by phosphopantothenoylcysteine decarboxylase / phosphopantothenate---cysteine ligase: WS105_0360.
(4) Pantetheine 4'-phosphate <=> Dephospho-CoA. ATP + Pantetheine 4'-phosphate <=> Diphosphate + Dephospho-CoA (R03035, EC 2.7.7.3). Catalysed by pantetheine-phosphate adenylyltransferase: WS105_0484.
(5) Dephospho-CoA => CoA. ATP + Dephospho-CoA <=> ADP + CoA (R00130, EC 2.7.1.24). Catalysed by dephospho-CoA kinase: WS105_0501.

[Further reactions]
- CoA + Apo-[acyl-carrier protein] => Acyl-carrier protein + Adenosine 3',5'-bisphosphate. CoA + Apo-[acyl-carrier protein] <=> Adenosine 3',5'-bisphosphate + Acyl-carrier protein (R01625, EC 2.7.8.7). Catalysed by holo-[acyl-carrier protein] synthase: WS105_0064.
- Pyruvate => (S)-2-Acetolactate. (S)-2-Acetolactate + CO2 <=> 2 Pyruvate (R00226, EC 2.2.1.6). Catalysed by acetolactate synthase I/II/III large subunit: WS105_1082.
- Pantetheine => Pantetheine 4'-phosphate. ATP + Pantetheine <=> ADP + Pantetheine 4'-phosphate (R02971, EC 2.7.1.33). Catalysed by type I pantothenate kinase: WS105_0853.
- N-((R)-Pantothenoyl)-L-cysteine => (R)-4'-Phosphopantothenoyl-L-cysteine. ATP + N-((R)-Pantothenoyl)-L-cysteine <=> ADP + (R)-4'-Phosphopantothenoyl-L-cysteine (R04391, EC 2.7.1.33). Catalysed by type I pantothenate kinase: WS105_0853.

[Modules complete in this genome]
- Coenzyme A biosynthesis, pantothenate => CoA (M00120)
